One subsystem of output_orthofinder_from_LF82 (PaulineGHG/aucomana), a genome-scale metabolic model of an organism or community that the file does not name: 3 reactions and 3 genes.

1. 2-octaprenyl-6-methoxyphenol hydroxylase
   2-methoxy-6-(all-trans-octaprenyl)phenol + dioxygen + NADPH + H+ -> 2-methoxy-6-all trans-octaprenyl-1,4-benzoquinol + H2O + NADP+  (cytosol)
   Genes: UTI89_C3293

2. 4-hydroxybenzoate octaprenyltransferase
   all-trans-octaprenyl diphosphate + 4-Hydroxybenzoate -> 4-hydroxy-3-octaprenylbenzoate + diphosphate  (cytosol)
   Genes: UTI89_C4610

3. 3-demethylubiquinone-9 3-methyltransferase
   S-adenosyl-L-methionine + 3-demethylubiquinol-8 -> H+ + ubiquinol-8 + S-adenosyl-L-homocysteine  (cytosol)
   Genes: UTI89_C2513

Subsystem: ubiquinol-8 biosynthesis (eukaryotic)